Prevotella_9 (cgj-tang/MAMBO_MCMC_run): Phenylalanine, tyrosine and tryptophan biosynthesis
Organism: an organism or community that the file does not name
11 reactions and 9 genes.
The model file names no subsystems; reactions are grouped by the subsystem or pathway that their identifiers have in BiGG, VMH, KEGG or MetaCyc, so a group may be only a fragment of its pathway.

- H2O + Phosphoenolpyruvate + D-Erythrose4-phosphate -> Phosphate + H+ + DAHP in the cytosol_0. Phosphoenolpyruvate:D-erythrose-4-phosphate (EC 2.5.1.54, 4.1.2.15), encoded by (kb|g.2934.peg.2053) and unknown genes.
- DAHP -> Phosphate + H+ + 5-Dehydroquinate in the cytosol_0. 2-Dehydro-3-deoxy-D-arabino-heptonate 7-phosphate phosphate-lyase (EC 4.2.3.4), encoded by kb|g.2934.peg.545.
- 5-Dehydroquinate -> H2O + 3-Dehydroshikimate in the cytosol_0. 3-Dehydroquinate hydro-lyase (EC 4.2.1.10), encoded by kb|g.2934.peg.1805.
- NADP + Shikimate <-> NADPH + H+ + 3-Dehydroshikimate in the cytosol_0. Shikimate:NADP+ 5-oxidoreductase (EC 1.1.1.25, 1.1.1.282), encoded by kb|g.2934.peg.806.
- Oxaloacetate + Pretyrosine <-> L-Aspartate + Prephenate in the cytosol_0. L-Aspartate:2-oxoglutarate aminotransferase (EC 2.6.1.57, 2.6.1.78), encoded by kb|g.2934.peg.2366.
- NADP + Prephenate -> NADPH + CO2 + p-hydroxyphenylpyruvate in the cytosol_0. Prephenate:NADP+ oxidoreductase(decarboxylating) (EC 1.3.1.13), encoded by kb|g.2934.peg.2114.
- NAD + Prephenate -> NADH + CO2 + p-hydroxyphenylpyruvate in the cytosol_0. Prephenate:NAD+ oxidoreductase(decarboxylating) (EC 1.3.1.12), encoded by kb|g.2934.peg.2114.
- 5-O--1-Carboxyvinyl-3-phosphoshikimate -> Phosphate + H+ + Chorismate in the cytosol_0. 5-O-(1-Carboxyvinyl)-3-phosphoshikimate phosphate-lyase (EC 4.2.3.5), encoded by kb|g.2934.peg.1317.
- Chorismate -> Prephenate in the cytosol_0. Chorismate pyruvatemutase (EC 5.4.99.5), encoded by unknown gene.
- ATP + Shikimate <-> ADP + 3-phosphoshikimate in the cytosol_0. ATP:shikimate 3-phosphotransferase (EC 2.7.1.71), encoded by kb|g.2934.peg.780.
- N-5-phosphoribosyl-anthranilate <-> 1-(2-carboxyphenylamino)-1-deoxyribulose 5-phosphate in the cytosol_0. N-(5-Phospho-beta-D-ribosyl)anthranilate ketol-isomerase (EC 5.3.1.24), encoded by kb|g.2934.peg.2309.

Genes: kb|g.2934.peg.545, kb|g.2934.peg.2053, kb|g.2934.peg.1805, kb|g.2934.peg.2366, kb|g.2934.peg.1317, kb|g.2934.peg.2114, kb|g.2934.peg.780, kb|g.2934.peg.2309, kb|g.2934.peg.806